Cysteine and methionine metabolism in Bacteroides xylanisolvens (metagenomic species pangenome msp_0021)
Subsystem of Gut microbiome atlas model msp_0021, a genome-scale metabolic model of Bacteroides xylanisolvens (metagenomic species pangenome msp_0021). It holds 28 reactions.
The model file names no subsystems; reactions are grouped by the subsystem or pathway that their identifiers have in BiGG, VMH, KEGG or MetaCyc, so a group may be only a fragment of its pathway.

1. serine O-acetyltransferase, EC 2.3.1.30
   Acetyl-CoA + L-Serine → CoA + O-Acetyl-L-serine  (cytosol)

2. O3-Acetyl-L-serine acetate-lyase (adding hydrogen sulfide), EC 2.5.1.47, 2.5.1.65, 4.2.99.8
   H2S + O-Acetyl-L-serine → Acetate + H+ + L-Cysteine  (cytosol)

3. O-Acetyl-L-homoserine succinate-lyase (adding cysteine), EC 2.5.1.49, 4.2.99.9
   L-Cysteine + O-Acetyl-L-homoserine ⇌ Acetate + Cystathionine  (cytosol)

4. L-Cysteine L-homocysteine-lyase (deaminating), EC 4.1.99.1, 4.4.1.1, 4.4.1.8
   H2O + L-Cysteine → NH3 + Pyruvate + H2S  (cytosol)

5. L-Cystine Lysteine-lyase (deaminating), EC 4.4.1.1, 4.4.1.8
   H2O + L-Cystine ⇌ NH3 + Pyruvate + Thiocysteine  (cytosol)

6. O-Acetyl-L-homoserine acetate-lyase (adding methanethiol), EC 2.5.1.49, 4.2.99.8, 4.2.99.10
   H2S + O-Acetyl-L-homoserine → Acetate + H+ + Homocysteine  (cytosol)

7. S-Adenosyl-L-homocysteine hydrolase, EC 3.3.1.1
   Adenosine + Homocysteine → H2O + S-Adenosyl-homocysteine  (cytosol)

8. S-Adenosyl-L-homocysteine homocysteinylribohydrolase, EC 3.2.2.9
   H2O + S-Adenosyl-homocysteine ⇌ Adenine + S-Ribosylhomocysteine  (cytosol)

9. Methylthioadenosine methylthioribohydrolase, EC 3.2.2.16, 3.2.2.9
   H2O + 5-Methylthioadenosine ⇌ Adenine + 5-Methylthio-D-ribose  (cytosol)

10. 5'-Methylthioadenosine:orthophosphate, EC 2.4.2.28
   Phosphate + H+ + 5-Methylthioadenosine ⇌ Adenine + methylthioribose-1-phosphate  (cytosol)

11. 5-Methyltetrahydrofolate:L-homocysteine S-methyltransferase, EC 2.1.1.13, 2.1.1.14
   5-Methyltetrahydrofolate + Homocysteine → L-Methionine + Tetrahydrofolate  (cytosol)

12. ATP:L-methione S-adenosyltransferase, EC 2.5.1.6
   H2O + ATP + L-Methionine ⇌ Phosphate + PPi + S-Adenosyl-L-methionine  (cytosol)

13. S-Adenosyl-L-methionine carboxy-lyase, EC 4.1.1.50
   S-Adenosyl-L-methionine + H+ → CO2 + S-Adenosylmethioninamine  (cytosol)

14. S-Adenosylmethioninamine:putrescine 3-aminopropyltransferase, EC 2.5.1.16
   Putrescine + S-Adenosylmethioninamine → H+ + 5-Methylthioadenosine + Spermidine  (cytosol)

15. S-Adenosylmethioninamine:putrescine 3-aminopropyltransferase, EC 2.5.1.16, 2.5.1.22
   Spermidine + S-Adenosylmethioninamine → H+ + 5-Methylthioadenosine + Spermine  (cytosol)

16. S-Adenosyl-L-methionine:DNA (cytosine-5-)-methyltransferase, EC 2.1.1.37
   S-Adenosyl-L-methionine + DNA cytosine → S-Adenosyl-homocysteine + H+ + DNA 5-methylcytosine  (cytosol)

17. L-Methionine methanethiol-lyase (deaminating), EC 4.4.1.11
   H2O + L-Methionine ⇌ NH3 + 2-Oxobutyrate + MTTL  (cytosol)

18. O-Succinyl-L-homoserine succinate-lyase (adding cysteine), EC 2.5.1.48, 4.2.99.9, 2.5.1.-
   H2S + O-Succinyl-L-homoserine → Succinate + H+ + Homocysteine  (cytosol)

19. L-Cysteine:2-oxoglutarate aminotransferase, EC 2.6.1.3, 2.6.1.1
   2-Oxoglutarate + L-Cysteine ⇌ L-Glutamate + Mercaptopyruvate  (cytosol)

20. L-Cysteate:2-oxoglutarate aminotransferase, EC 2.6.1.1
   2-Oxoglutarate + L-Cysteate ⇌ L-Glutamate + 3-Sulfopyruvate  (cytosol)

21. 3-Sulfino-L-alanine:2-oxoglutarate aminotransferase, EC 2.6.1.1
   L-Glutamate + 3-Sulfinopyruvate → 2-Oxoglutarate + 3-Sulfinoalanine  (cytosol)

22. 3-Sulfino-L-alanine 4-carboxy-lyase, EC 4.1.1.12
   H+ + 3-Sulfinoalanine ⇌ L-Alanine + Sulfur dioxide  (cytosol)

23. L-Serine hydro-lyase (deaminating), EC 4.3.1.17
   L-Serine ⇌ H2O + Dehydroalanine  (cytosol)

24. Acetyl-CoA:L-homoserine O-acetyltransferase, EC 2.3.1.31
   Acetyl-CoA + L-Homoserine → CoA + O-Acetyl-L-homoserine  (cytosol)

25. O-Acetyl-L-homoserine acetate-lyase (adding methanethiol), EC 2.5.1.49
   H2S2O3 + O-Acetyl-L-homoserine + trdrd → Acetate + Sulfite + Homocysteine + trdox  (cytosol)

26. Succinyl-CoA:L-homoserine O-succinyltransferase, EC 2.3.1.46
   Succinyl-CoA + L-Homoserine → CoA + O-Succinyl-L-homoserine  (cytosol)

27. O-Succinyl-L-homoserine succinate-lyase (adding cysteine), EC 2.5.1.48, 4.2.99.9
   H2O + O-Succinyl-L-homoserine → NH3 + Succinate + H+ + 2-Oxobutyrate  (cytosol)

28. L-methionine:oxidized-thioredoxin S-oxidoreductase, EC 1.8.4.13, 1.8.4.14
   L-Methionine S-oxide + trdrd → H2O + L-Methionine + trdox  (cytosol)